(S)-propane-1,2-diol degradation in an organism or community that the file does not name
Subsystem of CA (cumbof/muODE), a genome-scale metabolic model of an organism or community that the file does not name. It holds 23 reactions and 7 genes.

reaction | equation | compartment | EC | gene rule | PMID
ATP:acetate phosphotransferase | ATP + Acetate <-> ADP + Acetylphosphate | cytosol | 2.7.2.1 | AAVN02000001_1_336 or AAVN02000001_1_337 | -
Ethanol:NAD+ oxidoreductase | NAD + Ethanol <-> H+ + NADH + Acetaldehyde | cytosol | 1.1.1.1 | AAVN02000002_1_55 or AAVN02000005_1_105 or AAVN02000011_1_64 | -
propanoyl-CoA:phosphate propanoyltransferase | Phosphate + Propionyl-CoA <-> CoA + Propionyl phosphate | cytosol | 2.3.1.222 | AAVN02000001_1_332 | -
ATP:propanoate phosphotransferase | ATP + Propionate <-> ADP + Propionyl phosphate | cytosol | 2.7.2.15, 2.7.2.1 | AAVN02000001_1_336 or AAVN02000001_1_337 | -
Glycerol:NAD+ oxidoreductase | NAD + Glycerol <-> H+ + NADH + D-Glyceraldehyde | cytosol | 1.1.1.1 | AAVN02000002_1_164 or AAVN02000002_1_55 or AAVN02000005_1_105 or AAVN02000011_1_64 | -
ATP:butanoate 1-phosphotransferase | ATP + Butyrate <-> ADP + Butanoylphosphate | cytosol | 2.7.2.7, 2.7.2.1, 2.7.2.15, 2.7.2.14 | - | -
Retinol:NAD+ oxidoreductase | NAD + Retinol <-> H+ + NADH + Retinal | cytosol | 1.1.1.1 | AAVN02000002_1_55 or AAVN02000005_1_105 or AAVN02000011_1_64 | -
(R)-Mevalonate:NAD+ oxidoreductase | NADH + Mevaldate -> NAD + Mevalonic acid | cytosol | 1.1.1.1 | AAVN02000002_1_55 or AAVN02000005_1_105 or AAVN02000011_1_64 | -
Propane-1,3-diol:NAD+ 1-oxidoreductase | H+ + NADH + Propanal <-> NAD + Optal | cytosol | 1.1.1.1 | AAVN02000002_1_55 or AAVN02000005_1_105 or AAVN02000011_1_64 | -
Phenylethylalcohol:NAD+ oxidoreductase | NAD + 2-phenylethanol <-> H+ + NADH + alpha-Tolualdehyde | cytosol | 1.1.1.1 | AAVN02000002_1_55 or AAVN02000005_1_105 or AAVN02000011_1_64 | -
ATP:branched-chain-fatty-acid 1-phosphotransferase | H+ + ATP + Isobutyrate <-> ADP + 2-Methylpropionyl phosphate | cytosol | 2.7.2.7, 2.7.2.1, 2.7.2.15, 2.7.2.14 | - | -
4-Hydroxyphenylethanol:NAD+ oxidoreductase | NAD + Tyrosol <-> H+ + NADH + 4-Hydroxyphenylacetaldehyde | cytosol | 1.1.1.1 | AAVN02000002_1_55 or AAVN02000005_1_105 or AAVN02000011_1_64 | -
rxn03282 | NAD + 5beta-Cholestane-3alpha,7alpha,26-triol <-> H+ + NADH + 3alpha,7alpha-Dihydroxy-5beta-cholestan-26-al | cytosol | 1.1.1.1 | AAVN02000002_1_55 or AAVN02000005_1_105 or AAVN02000011_1_64 | -
3,4-Dihydroxyphenylethyleneglycol:NAD+ oxidoreductase | NAD + 3,4-Dihydroxyphenylethyleneglycol <-> H+ + NADH + 3,4-Dihydroxymandelaldehyde | cytosol | 1.1.1.1 | AAVN02000002_1_55 or AAVN02000005_1_105 or AAVN02000011_1_64 | -
3-Methylbutanol:NAD(P) oxidoreductase | NAD + Isoamyl alcohol <-> H+ + NADH + 3-Methylbutanal | cytosol | 1.1.1.1 | AAVN02000002_1_55 or AAVN02000005_1_105 or AAVN02000011_1_64 | -
1-hydroxymethylnaphthalene:NAD+ oxidoreductase | NAD + 1-Naphthalenemethanol <-> H+ + NADH + 1-Naphthaldehyde | cytosol | 1.1.1.1 | AAVN02000002_1_55 or AAVN02000005_1_105 or AAVN02000011_1_64 | -
(2-naphthyl)methanol:NAD+ oxidoreductase | NAD + (2-Naphthyl)methanol <-> H+ + NADH + 2-Naphthaldehyde | cytosol | 1.1.1.1 | AAVN02000002_1_55 or AAVN02000005_1_105 or AAVN02000011_1_64 | -
Trichloroethanol:NAD+ oxidoreductase | H+ + NADH + Chloral hydrate -> H2O + NAD + Trichloroethanol | cytosol | 1.1.1.1 | AAVN02000002_1_55 or AAVN02000005_1_105 or AAVN02000011_1_64 | -
alcophosphamide:NAD+ oxidoreductase | H+ + NADH + Aldophosphamide <-> NAD + Alcophosphamide | cytosol | 1.1.1.1 | AAVN02000002_1_55 or AAVN02000005_1_105 or AAVN02000011_1_64 | -
2-phenyl-1,3-propanediol monocarbamate:NAD+ oxidoreductase | NAD + 2-Phenyl-1,3-propanediol monocarbamate <-> H+ + NADH + 3-Carbamoyl-2-phenylpropionaldehyde | cytosol | 1.1.1.1 | AAVN02000002_1_55 or AAVN02000005_1_105 or AAVN02000011_1_64 | -
4-hydroxy-5-phenyltetrahydro-1,3-oxazin-2-one:NAD+ oxidoreductase | NAD + 4-Hydroxy-5-phenyltetrahydro-1,3-oxazin-2-one <-> H+ + NADH + 5-Phenyl-1,3-oxazinane-2,4-dione | cytosol | 1.1.1.1 | AAVN02000002_1_55 or AAVN02000005_1_105 or AAVN02000011_1_64 | -
trans-3-Chloro-2-propene-1-ol:NAD+ oxidoreductase | NAD + trans-3-Chloro-2-propene-1-ol <-> H+ + NADH + 3-Chloroallyl aldehyde | cytosol | 1.1.1.1 | AAVN02000002_1_55 or AAVN02000005_1_105 or AAVN02000011_1_64 | -
cis-3-Chloro-2-propene-1-ol:NAD+ oxidoreductase | NAD + cis-3-Chloro-2-propene-1-ol <-> H+ + NADH + cis-3-Chloroallyl aldehyde | cytosol | 1.1.1.1 | AAVN02000002_1_55 or AAVN02000005_1_105 or AAVN02000011_1_64 | -

Genes: AAVN02000001_1_336, AAVN02000001_1_337, AAVN02000002_1_55, AAVN02000005_1_105, AAVN02000011_1_64, AAVN02000001_1_332, AAVN02000002_1_164